Novobiocin biosynthesis in Propionibacterium freudenreichii subsp. shermanii (strain ATCC 9614 / CIP 103027 / CIRM-BIA1)
Subsystem of Path2Models BMID000000141126, a genome-scale metabolic model of Propionibacterium freudenreichii subsp. shermanii (strain ATCC 9614 / CIP 103027 / CIRM-BIA1). It holds 2 reactions and 3 genes.
The model assigns no subsystems; reactions are grouped by the KEGG pathway of their KEGG reaction, so a group may be only a fragment of its pathway. Arrows are two-way because the pipeline did not curate directions.

1. L-tyrosine:2-oxoglutarate aminotransferase, EC 2.6.1.1, 2.6.1.5, 2.6.1.57, 2.6.1.9
   2-oxoglutarate + L-tyrosine zwitterion <-> 3-(4-hydroxyphenyl)pyruvate + L-glutamate  (intracellular)
   Genes: PFREUD_11780 or PFREUD_09460

2. Prephenate:NAD+ oxidoreductase(decarboxylating), EC 1.3.1.12, 1.3.1.43, 1.3.1.52
   prephenate + NAD(+) <-> NADH(2-) + CO(2) + 3-(4-hydroxyphenyl)pyruvate  (intracellular)
   Genes: PFREUD_11280

Genes: PFREUD_11780, PFREUD_09460, PFREUD_11280